Lactobacillus gigeriorum DSM 23908 = CRBIP 24.85 (Tjmoutinho/Lactobacillus), a genome-scale metabolic model of Lactobacillus gigeriorum DSM 23908 = CRBIP 24.85: subsystems with one or two reactions
The model file names no subsystems; reactions are grouped by the subsystem or pathway that their identifiers have in BiGG, VMH, KEGG or MetaCyc, so a group may be only a fragment of its pathway.

Methane metabolism
1. ATP:D-fructose-6-phosphate 1-phosphotransferase (rxn00545_c), EC 2.7.1.11
   ATP + D-fructose-6-phosphate <-> ADP + H+ + D-fructose-1,6-bisphosphate  (cytosol)
   Genes: 1423751_._3_._peg_._739 or (1423751_._3_._peg_._1684 or 1423751_._3_._peg_._1685)
2. D-fructose-1,6-bisphosphate D-glyceraldehyde-3-phosphate-lyase (glycerone-phosphate-forming) (rxn00786_c), EC 4.1.2.13
   D-fructose-1,6-bisphosphate <-> Glycerone-phosphate + Glyceraldehyde3-phosphate  (cytosol)
   Genes: 1423751_._3_._peg_._303

superpathway of (Kdo)2-lipid A biosynthesis
1. D-arabinose-5-phosphate aldose-ketose-isomerase (rxn01117_c), EC 5.3.1.13
   D-Arabinose5-phosphate <-> D-Ribulose5-phosphate  (cytosol)
   Genes: 1423751_._3_._peg_._477

(aminomethyl)phosphonate degradation
1. diphosphate phosphohydrolase (rxn00001_c), EC 3.6.1.1
   H2O + PPi -> 2 Phosphate + H+  (cytosol)
   Genes: 1423751_._3_._peg_._705

beta-Alanine metabolism
1. N-Acetyl-beta-alanine amidohydrolase (rxn00658_c), EC 3.5.1.21
   H2O + N-Acetyl-beta-alanine <-> Acetate + beta-Alanine  (cytosol)
   Genes: 1423751_._3_._peg_._1253 or 1423751_._3_._peg_._1608 or 1423751_._3_._peg_._1879 or 1423751_._3_._peg_._1940 or 1423751_._3_._peg_._968

Phosphonate and phosphinate metabolism
1. CTP:ethanolamine-phosphate cytidylyltransferase (rxn02961_c), EC 2.7.7.14
   CTP + Ciliatine <-> PPi + H+ + CMPciliatine  (cytosol)
   Genes: 1423751_._3_._peg_._1562

Taurine and hypotaurine metabolism
1. ATP:acetate phosphotransferase (rxn00225_c), EC 2.7.2.1, 2.7.2.15
   ATP + Acetate <-> ADP + Acetylphosphate  (cytosol)
   Genes: 1423751_._3_._peg_._83
2. acetyl-CoA:phosphate acetyltransferase (rxn00173_c), EC 2.3.1.8
   Phosphate + Acetyl-CoA <-> CoA + Acetylphosphate  (cytosol)
   Genes: 1423751_._3_._peg_._115

2-deoxy-D-glucose 6-phosphate degradation
1. 2-deoxy-D-gluconate 3-dehydrogenase (rxn02842_c), EC 1.1.1.125
   NAD + 2-Deoxy-D-gluconate <-> NADH + H+ + 3-Dehydro-2-deoxy-D-gluconate  (cytosol)
   Genes: 1423751_._3_._peg_._478

pyruvate fermentation to opines
1. N-(D-1-carboxyethyl)-beta-alanine:NAD+ oxidoreductase (beta-alanine-forming) (rxn00655_c), EC 1.5.1.26
   H2O + NAD + beta-Alanopine <-> NADH + Pyruvate + H+ + beta-Alanine  (cytosol)
   Genes: 1423751_._3_._peg_._610

Phenylalanine metabolism
1. acetaldehyde:NAD+ oxidoreductase (CoA-acetylating) (rxn00171_c), EC 1.2.1.10
   NAD + CoA + Acetaldehyde <-> NADH + Acetyl-CoA + H+  (cytosol)
   Genes: 1423751_._3_._peg_._1487

Fatty Acid Degradation
1. Acetyl-CoA:acetyl-CoA C-acetyltransferase (rxn00178_c), EC 2.3.1.9
   2 Acetyl-CoA <-> CoA + Acetoacetyl-CoA  (cytosol)
   Genes: 1423751_._3_._peg_._195 or 1423751_._3_._peg_._195
2. primary_alcohol:NAD+ oxidoreductase (rxn05871_c), EC 1.1.1.1, 1.1.1.71
   NAD + 1-Alcohol <-> NADH + H+ + RCHO  (cytosol)
   Genes: 1423751_._3_._peg_._1487 or 1423751_._3_._peg_._345

L-proline biosynthesis II (from arginine)
1. L-Citrulline N5-carbamoyldihydrolase (rxn00465_c), EC 3.5.1.20
   H2O + 2 H+ + Citrulline <-> CO2 + NH3 + Ornithine  (cytosol)
   Genes: 1423751_._3_._peg_._938

poly(ribitol phosphate) wall teichoic acid biosynthesis I (B. subtilis)
1. UDP-N-acetyl-D-mannosamine:N-acetyl-beta-D-glucosaminyldiphosphoundecaprenol beta-1,4-N-acetylmannosaminyltransferase (rxn03852_c), EC 2.4.1.187
   UDP-N-acetyl-D-mannosamine + Undecaprenyl diphospho N-acetyl-glucosamine <-> UDP + N-Acetyl-beta-D-mannosaminyl-1,4-N-acetyl-D- glucosaminyldiphosphoundecaprenol  (cytosol)
   Genes: 1423751_._3_._peg_._772

Steroid biosynthesis
1. rxn07312 (rxn07312_c), EC 2.1.1.41
   S-Adenosyl-L-methionine + Cycloartenol <-> S-Adenosyl-homocysteine + H+ + 24-Methylenecycloartanol  (cytosol)
   Genes: 1423751_._3_._peg_._609
2. S-Adenosyl-L-methionine:zymosterol C-methyltransferase (rxn03063_c), EC 2.1.1.41
   S-Adenosyl-L-methionine + Zymosterol <-> S-Adenosyl-homocysteine + H+ + Fecosterol  (cytosol)
   Genes: 1423751_._3_._peg_._609

Sphingolipid metabolism
1. Sphingomyelin cholinephosphohydrolase (rxn01844_c), EC 3.1.4.12
   H2O + Sphingomyelin <-> H+ + Ceramide + Phosphocholine  (cytosol)
   Genes: 1423751_._3_._peg_._742
2. Digalactosylceramide galactohydrolase (rxn11587_c), EC 3.2.1.22
   H2O + Digalactosylceramide <-> Galactose + Cerebroside  (cytosol)
   Genes: 1423751_._3_._peg_._1708

fructan biosynthesis
1. sucrose:sucrose 1'-beta-D-fructosyltransferase (rxn00012_c), EC 2.4.1.99
   2 Sucrose <-> D-Glucose + 1F-beta-D-Fructosylsucrose  (cytosol)
   Genes: 1423751_._3_._peg_._774

glycerol degradation I
1. glycerol transport in/out via diffusion reversible (rxn05581_c)
   Glycerol [cytosol] <-> Glycerol [extracellular]
   Genes: 1423751_._3_._peg_._519

citrate lyase activation
1. ATP:3'-dephospho-CoA 5-triphosphoribosyltransferase (rxn09320_c), EC 2.4.2.52, 2.7.8.25
   ATP + Dephospho-CoA <-> Adenine + 2'-(5''-triphosphoribosyl)-3'-dephospho-CoA  (cytosol)
   Genes: 1423751_._3_._peg_._65

Citrate cycle (TCA cycle)
1. (S)-malate:NAD+ oxidoreductase (rxn00248_c), EC 1.1.1.299, 1.1.1.37
   NAD + L-Malate <-> NADH + Oxaloacetate + H+  (cytosol)
   Genes: 1423751_._3_._peg_._617 or 1423751_._3_._peg_._617
2. (S)-malate hydro-lyase (fumarate-forming) (rxn00799_c), EC 4.2.1.2
   L-Malate <-> H2O + Fumarate  (cytosol)
   Genes: 1423751_._3_._peg_._1845

Clavulanic acid biosynthesis
1. rxn03762 (rxn03762_c), EC 2.5.1.66
   L-Arginine + Glyceraldehyde3-phosphate <-> Phosphate + H+ + L-N2-(2-Carboxyethyl)arginine  (cytosol)
   Genes: 1423751_._3_._peg_._1097

Carbon fixation in photosynthetic organisms
1. Sedoheptulose 1,7-bisphosphate D-glyceraldehyde-3-phosphate-lyase (rxn01334_c), EC 4.1.2.-, 4.1.2.13
   Sedoheptulose 1,7-bisphosphate <-> Glycerone-phosphate + D-Erythrose4-phosphate  (cytosol)
   Genes: 1423751_._3_._peg_._303
2. D-fructose-6-phosphate D-erythrose-4-phosphate-lyase (adding phosphate; acetyl-phosphate-forming) (rxn00548_c), EC 4.1.2.22
   Phosphate + D-fructose-6-phosphate -> H2O + Acetylphosphate + D-Erythrose4-phosphate  (cytosol)
   Genes: 1423751_._3_._peg_._574

Histidine metabolism
1. beta-Alanyl-N(pai)-methyl-L-histidine hydrolase (rxn02353_c), EC 3.4.13.20, 3.4.13.5
   H2O + Anserine <-> beta-Alanine + 1-Methylhistidine  (cytosol)
   Genes: 1423751_._3_._peg_._1599
2. 5-Formiminotetrahydrofolate:L-glutamate N-formiminotransferase (rxn01641_c), EC 2.1.2.5
   L-Glutamate + 5-Formiminotetrahydrofolate <-> Tetrahydrofolate + N-Formimino-L-glutamate  (cytosol)
   Genes: 1423751_._3_._peg_._1512

Synthesis and degradation of ketone bodies
1. acetyl-CoA:acetoacetyl-CoA C-acetyltransferase (thioester-hydrolysing, carboxymethyl-forming) (rxn01454_c), EC 2.3.3.10, 4.1.3.5
   H2O + Acetyl-CoA + Acetoacetyl-CoA -> CoA + H+ + HMG-CoA  (cytosol)
   Genes: 1423751_._3_._peg_._193

Phenylalanine, tyrosine and tryptophan biosynthesis
1. Shikimate:NADP+ 3-oxidoreductase (rxn01740_c), EC 1.1.1.25, 1.1.1.282
   NADP + Shikimate <-> NADPH + H+ + 3-Dehydroshikimate  (cytosol)
   Genes: 1423751_._3_._peg_._1864 or 1423751_._3_._peg_._1865
2. 3-Dehydroquinate hydro-lyase (rxn02213_c), EC 4.2.1.10
   5-Dehydroquinate -> H2O + 3-Dehydroshikimate  (cytosol)
   Genes: 1423751_._3_._peg_._1867

Ether lipid metabolism
1. rxn07261 (rxn07261_c), EC 2.7.8.1
   CMP + 2 H+ + Plasmenylethanolamine <-> CDPethanolamine + 1-Alkenyl-2-acylglycerol  (cytosol)
   Genes: 1423751_._3_._peg_._29
2. CDPethanolamine:1-alkyl-2-acylglycerol ethanolaminephosphotransferase (rxn07100_c), EC 2.7.8.1
   CDPethanolamine + 1-Alkyl-2-acylglycerol <-> CMP + 2 H+ + 1-Alkyl-2-acylglycerophosphoethanolamine  (cytosol)
   Genes: 1423751_._3_._peg_._29

Lipoic acid metabolism
1. ATP:lipoate adenylyltransferase (rxn07584_c), EC 2.7.7.63
   ATP + Lipoate <-> PPi + Lipoyl-AMP  (cytosol)
   Genes: 1423751_._3_._peg_._1279

Lysine degradation
1. 6-Amino-2-oxohexanoate cyclation (rxn02916_c)
   2-Oxo-6-aminocaproate -> H2O + H+ + delta1-Piperideine-2-carboxylate  (cytosol)
2. N2-(D-1-carboxylethyl)-L-lysine:NADP+ oxidoreductase (L-lysine-forming) (rxn00314_c), EC 1.5.1.16
   H2O + NADP + Lysopine <-> NADPH + Pyruvate + L-Lysine + H+  (cytosol)
   Genes: 1423751_._3_._peg_._1001

Butanoate metabolism
1. (R)-Acetoin racemase (rxn02115_c), EC 5.1.2.4
   ACTN <-> (S)-Acetoin  (cytosol)
   Genes: 1423751_._3_._peg_._1507

Streptomycin biosynthesis
1. ATP:streptomycin 6-phosphotransferase (rxn01593_c), EC 2.7.1.72
   ATP + Streptomycin <-> ADP + Streptomycin 6-phosphate  (cytosol)
   Genes: 1423751_._3_._peg_._1684 or 1423751_._3_._peg_._1685

rubber biosynthesis
1. Farnesyl diphosphate:Isopentenyl diphosphate farnesyl cistransferase (rxn03843_c), EC 2.5.1.-
   Isopentenyldiphosphate + Farnesyldiphosphate -> PPi + H+ + trans,trans,cis-Geranylgeranyl diphosphate  (cytosol)
   Genes: 1423751_._3_._peg_._232

Nitrogen metabolism
1. nitrite:NADP+ oxidoreductase (rxn00572_c), EC 1.7.1.2, 1.7.1.3
   H2O + NADP + Nitrite <-> NADPH + H+ + Nitrate  (cytosol)
   Genes: 1423751_._3_._peg_._1452

sophoraflavanone G biosynthesis
1. dimethylallyl-diphosphate:leachianone-G 2''-dimethylallyltransferase (rxn14090_c), EC 2.5.1.71
   DMAPP + Leachianone G <-> PPi + H+ + Sophoraflavanone G  (cytosol)
   Genes: 1423751_._3_._peg_._1540

Naphthalene degradation
1. (2-naphthyl)methanol:NAD+ oxidoreductase (rxn04736_c), EC 1.1.1.1
   NAD + (2-Naphthyl)methanol <-> NADH + H+ + 2-Naphthaldehyde  (cytosol)
   Genes: 1423751_._3_._peg_._1487 or 1423751_._3_._peg_._345
2. 1-hydroxymethylnaphthalene:NAD+ oxidoreductase (rxn04726_c), EC 1.1.1.1
   NAD + 1-Naphthalenemethanol <-> NADH + H+ + 1-Naphthaldehyde  (cytosol)
   Genes: 1423751_._3_._peg_._1487 or 1423751_._3_._peg_._345

heterolactic fermentation
1. rxn11040 (rxn11040_c), EC 1.1.1.343, 1.1.1.44
   NAD + 6-Phospho-D-gluconate <-> NADH + CO2 + D-Ribulose5-phosphate  (cytosol)
   Genes: 1423751_._3_._peg_._1595 or 1423751_._3_._peg_._1664

ATP biosynthesis
1. F(1)-ATPase (rxn10042_c), EC 3.6.3.14, 7.1.2.2
   ADP [cytosol] + Phosphate [cytosol] + 4 H+ [extracellular] <-> H2O [cytosol] + ATP [cytosol] + 3 H+ [cytosol]
   Genes: 1423751_._3_._peg_._57 and 1423751_._3_._peg_._58 and 1423751_._3_._peg_._59 and 1423751_._3_._peg_._60 and 1423751_._3_._peg_._61

D-Alanine metabolism
1. alanine racemase (rxn00283_c), EC 5.1.1.1
   L-Alanine <-> D-Alanine  (cytosol)
   Genes: 1423751_._3_._peg_._1079 or 1423751_._3_._peg_._1356
2. D-AlanineD-Alanine ligase (ADP-forming) (rxn00851_c), EC 6.3.2.4
   ATP + 2 D-Alanine -> ADP + Phosphate + H+ + Ala-Ala  (cytosol)

Lipopolysaccharide biosynthesis
1. CTP:3-deoxy-D-manno-octulosonate cytidylyltransferase (rxn02405_c), EC 2.7.7.38
   CTP + KDO -> PPi + H+ + CMP-KDO  (cytosol)
   Genes: 1423751_._3_._peg_._231

superpathway of methylglyoxal degradation
1. D-lactate dehydrogenase (rxn08783_c), EC 1.1.-.-, 1.1.2.4, 1.1.5.-
   D-Lactate + Ubiquinone-8 -> Pyruvate + Ubiquinol-8  (cytosol)
   Genes: 1423751_._3_._peg_._1278 or 1423751_._3_._peg_._1427 or 1423751_._3_._peg_._1838

aerobic respiration I (cytochrome c)
1. dihydronicotinamide adenine dinucleotide-coenzyme Q reductase (rxn08975_c), EC 1.6.5.2, 1.6.5.3, 1.6.5.9
   NADH + H+ + Ubiquinone-8 -> NAD + Ubiquinol-8  (cytosol)
   Genes: 1423751_._3_._peg_._1380

dibenzothiophene desulfurization
1. 2'-hydroxybiphenyl-2-sulfinate sulfohydrolase (rxn05060_c), EC 3.13.1.3
   H2O + 2'-Hydroxybiphenyl-2-sulfinate <-> Sulfite + 2-Biphenylol  (cytosol)
   Genes: 1423751_._3_._peg_._546

Carotenoid biosynthesis
1. violaxanthin-neoxanthin isomerase (epoxide-opening) (rxn04757_c), EC 5.3.99.9
   Violaxanthin <-> Neoxanthin  (cytosol)
   Genes: 1423751_._3_._peg_._1017 or 1423751_._3_._peg_._1139 or 1423751_._3_._peg_._1257
2. violaxanthin-neoxanthin isomerase (epoxide-opening) (rxn04760_c), EC 5.3.99.9
   9'-cis-Neoxanthin <-> 9-cis-Violaxanthin  (cytosol)
   Genes: 1423751_._3_._peg_._1017 or 1423751_._3_._peg_._1139 or 1423751_._3_._peg_._1257

Cyanoamino acid metabolism
1. (Z)-phenylacetaldehyde-oxime hydro-lyase (rxn07454_c), EC 4.99.1.7
   (Z)-Phenylacetaldehyde oxime <-> H2O + Benzyl cyanide  (cytosol)
   Genes: 1423751_._3_._peg_._1079

ophiobolin F biosynthesis
1. geranylgeranyl-diphosphate:isopentenyl-diphosphate transtransferase (rxn05287_c), EC 2.5.1.81
   Isopentenyldiphosphate + Geranylgeranyl diphosphate -> PPi + H+ + pendp  (cytosol)
   Genes: 1423751_._3_._peg_._1397

Metabolism of xenobiotics by cytochrome P450
1. Trichloroethanol:NAD+ oxidoreductase (rxn04908_c), EC 1.1.1.1
   NADH + H+ + Chloral hydrate <-> H2O + NAD + Trichloroethanol  (cytosol)
   Genes: 1423751_._3_._peg_._1487 or 1423751_._3_._peg_._345

Ascorbate and aldarate metabolism
1. rxn07493 (rxn07493_c), EC 2.7.7.-, 2.7.7.69
   Phosphate + H+ + GDP-L-galactose <-> GDP + L-Galactose 1-phosphate  (cytosol)
   Genes: 1423751_._3_._peg_._723

Glycosphingolipid biosynthesis - ganglio series
1. CMP-N-acetylneuraminate:alpha-N-acetylneuraminyl-2,3-beta-D-galactoside alpha-2,8-N-acetylneuraminyltransferase (rxn06735_c), EC 2.4.99.8
   CMP-N-acetylneuraminate + GM3 <-> CMP + H+ + GD3  (cytosol)
   Genes: 1423751_._3_._peg_._1518

Benzoate degradation
1. 4-Carboxymuconolactone carboxy-lyase (rxn02483_c), EC 4.1.1.44
   H+ + 4-Carboxymuconolactone -> CO2 + 3-oxoadipate-enol-lactone  (cytosol)
   Genes: 1423751_._3_._peg_._1486
2. 4-hydroxybenzoate,NADPH:oxygen oxidoreductase (1-hydroxylating, decarboxylating) (rxn00963_c), EC 1.14.13.64
   H2O + NADP + CO2 + Quinol -> NADPH + O2 + 2 H+ + 4-Hydroxybenzoate  (cytosol)

Drug metabolism - other enzymes
1. 5'-deoxy-5-fluorocytidine aminohydrolase (rxn11749_c), EC 3.5.4.5
   H2O + H+ + 5'-Deoxy-5-fluorocytidine <-> NH3 + Doxifluridine  (cytosol)
   Genes: 1423751_._3_._peg_._1521

C5-Branched dibasic acid metabolism
1. methyloxaloacetate carboxy-lyase (2-oxobutanoate-forming) (rxn00736_c), EC 4.1.1.3
   CO2 + 2-Oxobutyrate <-> H+ + Methyloxaloacetate  (cytosol)
   Genes: 1423751_._3_._peg_._675

Tyrosine metabolism
1. 4-Hydroxyphenylpyruvate:oxygen oxidoreductase (decarboxylating) (rxn00033_c), EC 1.2.3.13
   O2 + 2 p-hydroxyphenylpyruvate <-> 2 CO2 + 2 4-Hydroxyphenylacetate  (cytosol)
   Genes: 1423751_._3_._peg_._1663
2. 3,4-Dihydroxyphenylethyleneglycol:NAD+ oxidoreductase (rxn03333_c), EC 1.1.1.1
   NAD + 3,4-Dihydroxyphenylethyleneglycol <-> NADH + H+ + 3,4-Dihydroxymandelaldehyde  (cytosol)
   Genes: 1423751_._3_._peg_._1487 or 1423751_._3_._peg_._345

sedoheptulose bisphosphate bypass
1. ATP:Sedoheptulose 7-phosphate 1-phosphotransferase (rxn01343_c), EC 2.7.1.11
   ATP + Sedoheptulose7-phosphate <-> ADP + H+ + Sedoheptulose 1,7-bisphosphate  (cytosol)
   Genes: 1423751_._3_._peg_._739 or (1423751_._3_._peg_._1684 or 1423751_._3_._peg_._1685)

pentose phosphate pathway (oxidative branch) I
1. D-glucose-6-phosphate:NADP+ 1-oxidoreductase (rxn00604_c), EC 1.1.1.363, 1.1.1.49
   NADP + D-glucose-6-phosphate <-> NADPH + H+ + 6-phospho-D-glucono-1-5-lactone  (cytosol)
   Genes: 1423751_._3_._peg_._1741

superpathway of pentose and pentitol degradation
1. D-Arabinonate hydro-lyase (rxn02172_c), EC 4.2.1.5
   D-Arabinonate <-> H2O + 2-Dehydro-3-deoxy-D-xylonate  (cytosol)
   Genes: 1423751_._3_._peg_._171

L-isoleucine degradation I
1. (S)-3-methyl-2-oxopentanoate:NAD+ 2-oxidoreductase (CoA-methylbutanoylating) (rxn02269_c), EC 1.2.1.-, 1.2.1.25
   NAD + CoA + 3MOP -> NADH + CO2 + 2-Methylbutyryl-CoA  (cytosol)

Fatty acid biosynthesis
1. FabH (rxn08766_c), EC 2.3.1.180
   CoA + CO2 + Acetoacetyl-ACP -> Acetyl-CoA + Malonyl-acyl-carrierprotein-  (cytosol)
2. fatty-acyl-ACP hydrolase (rxn09456_c), EC 3.1.2.14
   ocdca + ACP -> H2O + Octadecanoyl-ACP  (cytosol)

enterobacterial common antigen biosynthesis
1. UDP-N-acetyl-D-glucosamine:undecaprenyl-phosphate N-acetyl-D-glucosamine phosphotransferase (rxn08040_c), EC 2.7.8.33
   UDP-N-acetylglucosamine + Undecaprenylphosphate -> UMP + Undecaprenyl diphospho N-acetyl-glucosamine  (cytosol)

L-leucine degradation I
1. 4-methyl-2-oxopentanoate:NAD+ oxidoreductase (CoA-mehtylpropanoylating) (rxn01207_c), EC 1.2.1.25
   NAD + CoA + 4MOP -> NADH + CO2 + Isovaleryl-CoA  (cytosol)